Histidine metabolism in Haemophilus influenzae R2846
Subsystem of 262727.7 (emmamglass/PATHGENN), a genome-scale metabolic model of Haemophilus influenzae R2846. It holds 10 reactions and 10 genes.
The model file names no subsystems; reactions are grouped by the subsystem or pathway that their identifiers have in BiGG, VMH, KEGG or MetaCyc, so a group may be only a fragment of its pathway.
Gene identifiers with a prefix, such as hip:CGSHiEE_00650, appear to be sequence matches in KEGG and can belong to other species.

reaction | equation | compartment | EC | gene rule | PMID
rxn19213_c: Phosphoribosyladenosine Triphosphate:Pyrophosphate Phosphoribosyltransferase | ATP + PRPP => PPi + H+ + Phosphoribosyl-ATP | cytosol | 2.4.2.17 | hip:CGSHiEE_00650 | -
rxn19898_c: Phosphoribosyl-Atp Pyrophosphatase | Phosphoribosyl-ATP + H2O => Phosphoribosyl-AMP + PPi + 2 H+ | cytosol | 3.6.1.31 | vff:VITFI_CDS0187 or hin:HI0475 | -
rxn30697_c: 1-(5-phospho-D-ribosyl)-AMP 1,6-hydrolase | H2O + Phosphoribosyl-AMP <=> phosphoribosylformiminoaicar-phosphate | cytosol | 3.5.4.19 | vff:VITFI_CDS0187 or hin:HI0475 | -
rxn20608_c: 1-(5-Phosphoribosyl)-5-[(5-Phosphoribosylamino)Methylideneamino]Imidazole-4-Carboxamide Ketol-Isomerase | phosphoribosylformiminoaicar-phosphate <=> phosphoribulosylformimino-AICAR-phosphate | cytosol | 5.3.1.16 | hin:HI0473 | -
rxn19830_c: GLUTAMIDOTRANS-RXN | phosphoribulosylformimino-AICAR-phosphate + L-Glutamine => D-erythro-imidazol-glycerol-phosphate + AICAR + L-Glutamate + H+ | cytosol | 2.4.2.-, 4.1.3.-, 4.3.2.10 | hit:NTHI0603 or hil:HICON_09400 | -
rxn38148_c: 5-Amino-2-oxopentanoate:2-oxoglutarate aminotransferase | imidazole acetol-phosphate + L-Glutamate <=> L-histidinol-phosphate + 2-Oxoglutarate | cytosol | 2.6.1.9 | hip:CGSHiEE_00640 or hie:R2846_1176 | -
rxn30698_c: HISTIDPHOS-RXN | H2O + L-histidinol-phosphate => Phosphate + L-Histidinol | cytosol | 3.1.3.15 | hip:CGSHiEE_00635 | -
rxn19896_c: Histidinol dehydrogenase | L-Histidinol + NAD <=> NADH + H+ + L-Histidinal | cytosol | 1.1.1.23 | hip:CGSHiEE_00645 | -
rxn19892_c: Histidinal dehydrogenase | L-Histidinal + H2O + NAD <=> L-Histidine + NADH + 2 H+ | cytosol | 1.1.1.23 | hip:CGSHiEE_00645 | -
rxn30708_c: D-erythro-1-(Imidazol-4-yl)glycerol 3-phosphate hydro-lyase | D-erythro-imidazol-glycerol-phosphate => H2O + imidazole acetol-phosphate | cytosol | 4.2.1.19 | hip:CGSHiEE_00635 | -